KBase model GCF_001189295.1, a genome-scale metabolic model of Chondromyces crocatus: subsystems with one or two reactions
The model file names no subsystems; reactions are grouped by the subsystem or pathway that their identifiers have in BiGG, VMH, KEGG or MetaCyc, so a group may be only a fragment of its pathway.

- H2O + Isochorismate -> Pyruvate + 2,3-Dihydroxy-2,3-dihydrobenzoate in the cytosol. Isochorismate pyruvate-hydrolase (EC 3.3.2.1), encoded by CMC5_RS04125 and CMC5_RS27775.
Subsystem: Biosynthesis of siderophore group nonribosomal peptides

- H2O + ATP + GTP + Sulfate <-> Phosphate + PPi + GDP + H+ + APS in the cytosol. Sulfate adenyltransferase, encoded by CMC5_RS00380 and CMC5_RS00385.
- H2S2O3 + O-Acetyl-L-serine + trdrd -> Acetate + H+ + Sulfite + L-Cysteine + trdox in the cytosol. O3-acetyl-L-serine:thiosulfate 2-amino-2-carboxyethyltransferase (reducing, L-cysteine-forming) (EC 2.5.1.47, 2.5.1.49), encoded by CMC5_RS15790 and CMC5_RS16075 and CMC5_RS16195 and CMC5_RS23890 and CMC5_RS16175 and CMC5_RS10840.
Subsystem: Cysteine Metabolism

- ATP + D-Lyxulose <-> ADP + H+ + D-Xylulose5-phosphate in the cytosol. ATP:D-xylulose 5-phosphotransferase (EC 2.7.1.17), encoded by CMC5_RS23050.
Subsystem: Pentose and glucuronate interconversions

- Glycerol-3-phosphate + Ubiquinone-8 -> Glycerone-phosphate + Ubiquinol-8 in the cytosol. sn-glycerol 3-phosphate:ubiquinone-8 oxidoreductase (EC 1.1.5.3, 1.1.99.5), encoded by CMC5_RS01745.
- Glycerol-3-phosphate + 2-Demethylmenaquinone 8 -> Glycerone-phosphate + 2-Demethylmenaquinol 8 in the cytosol. anaerobic glycerol-3-phosphate dehydrogenase (EC 1.1.5.3, 1.1.99.5), encoded by CMC5_RS01745.
Subsystem: glycerol-3-phosphate to cytochrome bo oxidase electron transfer

- H2O + LACT <-> D-Glucose + Galactose in the cytosol. Lactose galactohydrolase (EC 3.2.1.108, 3.2.1.23), encoded by CMC5_RS20565 and CMC5_RS08650 and CMC5_RS19165.
- Maltose + Maltohexaose <-> D-Glucose + Maltoheptaose in the cytosol. Amylomaltase (maltohexaose) (EC 2.4.1.25), encoded by CMC5_RS35895 and CMC5_RS06850 and CMC5_RS31510.
Subsystem: Alternate Carbon Metabolism

- H2O + PPi -> 2 Phosphate + H+ in the cytosol. diphosphate phosphohydrolase (EC 3.6.1.1), encoded by CMC5_RS28840.
Subsystem: (aminomethyl)phosphonate degradation

- L-Serine + Homocysteine <-> H2O + Cystathionine in the cytosol. L-Serine hydro-lyase (adding homocysteine) (EC 4.2.1.22), encoded by CMC5_RS06540.
Subsystem: Methionine Metabolism

- H2O [cytosol] -> H2O [extracellular space]. H2Ot5, no gene assigned.
- L-Glutamate [extracellular space] + H+ [extracellular space] <-> L-Glutamate [cytosol] + H+ [cytosol]. GLUt2, encoded by CMC5_RS13075 and CMC5_RS11430.
Subsystem: Transport, Vacuolar

- S-Dihydroorotate + Menaquinone 8 -> Orotate + Menaquinol 8 in the cytosol. dihydroorotic acid (menaquinone-8) (EC 1.3.3.1), encoded by CMC5_RS19685.
Subsystem: Purine and Pyrimidine Biosynthesis

- L-Glutamate + L-3-Cyanoalanine <-> H2O + gamma-Glutamyl-beta-cyanoalanine in the cytosol. (5-Glutamyl)-peptide:amino-acid 5-glutamyltransferase (EC 2.3.2.2), encoded by CMC5_RS40145 and CMC5_RS03060 and CMC5_RS29245.
Subsystem: Cyanoamino acid metabolism

- Isopentenyldiphosphate + all-trans-Hexaprenyl diphosphate -> PPi + H+ + all-trans-Heptaprenyl diphosphate in the cytosol. trans-hexaprenyltranstransferase (EC 2.5.1.-, 2.5.1.30), encoded by CMC5_RS21455.
Subsystem: Teichoic acid biosynthesis

- Glycerol-3-phosphate + strcoa -> CoA + 1-octadecanoyl-sn-glycerol 3-phosphate in the cytosol. acyl-CoA:sn-glycerol-3-phosphate 1-O-acyltransferase (EC 2.3.1.15), encoded by CMC5_RS05585 and CMC5_RS03505.
Subsystem: superpathway of phospholipid biosynthesis I (bacteria)

- Sedoheptulose 1,7-bisphosphate <-> Glycerone-phosphate + D-Erythrose4-phosphate in the cytosol. Sedoheptulose 1,7-bisphosphate D-glyceraldehyde-3-phosphate-lyase (EC 4.1.2.-, 4.1.2.13), encoded by CMC5_RS29815.
- D-fructose-6-phosphate + Glyceraldehyde3-phosphate <-> D-Xylulose5-phosphate + D-Erythrose4-phosphate in the cytosol. D-Fructose 6-phosphate:D-glyceraldehyde-3-phosphate glycolaldehyde transferase (EC 2.2.1.1), encoded by CMC5_RS43045 and CMC5_RS24675.
Subsystem: Carbon fixation in photosynthetic organisms

- ATP + NH3 + Undecaprenyl-diphospho-N-acetylmuramoyl-(N-acetylglucosamine)-L-alanyl-D-glutamyl-L-lysyl-D-alanyl-D-alanine -> ADP + Phosphate + H+ + Undecaprenyl-diphospho-N-acetylmuramoyl-(N-acetylglucosamine)-L-alanyl-D-glutaminyl-L-lysyl-D-alanyl-D-alanine in the cytosol. Undecaprenyl-diphospho-N-acetylmuramoyl-(N-acetylglucosamine)- (EC 6.3.1.2), encoded by CMC5_RS37145.
Subsystem: Peptidoglycan Metabolism

- Inositol 1-phosphate <-> D-glucose-6-phosphate in the cytosol. myo-Inositol-1-phosphate synthase, encoded by CMC5_RS41400 and CMC5_RS16975.
Subsystem: Inositol phosphate metabolism

- H2O + Benzamide -> NH3 + Benzoate in the cytosol. Acylamide aminohydrolase (EC 3.5.1.4), encoded by CMC5_RS19470.
Subsystem: Aminobenzoate degradation

- ATP + D-Tagatose 6-phosphate <-> ADP + H+ + D-Tagatose 1,6-biphosphate in the cytosol. ATP:D-tagatose-6-phosphate 1-phosphotransferase (EC 2.7.1.11, 2.7.1.144, 2.7.1.56), encoded by CMC5_RS36125.
- UDP-glucose <-> UDP-galactose in the cytosol. UDPglucose 4-epimerase (EC 5.1.3.2), encoded by CMC5_RS15805 and CMC5_RS06145 and CMC5_RS23375 and CMC5_RS24620 and CMC5_RS06200 and CMC5_RS33725 and CMC5_RS27875 and CMC5_RS25605 and CMC5_RS09530 and CMC5_RS20895.
Subsystem: Galactose metabolism

- 2 H+ + 2 O2- -> O2 + H2O2 in the cytosol. Superoxide:superoxide oxidoreductase (EC 1.15.1.1), encoded by CMC5_RS39800 or CMC5_RS14565.
Subsystem: superoxide radicals degradation

- H2O + GTP -> Formate + H+ + 7,8-Dihydroneopterin 3'-triphosphate in the cytosol. GTP 7,8-8,9-dihydrolase (EC 3.5.4.16), encoded by CMC5_RS05495.
- 1-4-Dihydroxy-2-naphthoate + Farnesylfarnesylgeraniol -> CO2 + PPi + 2-Demethylmenaquinol 8 in the cytosol. 1,4-dihydroxy-2-naphthoate octaprenyltransferase (EC 2.5.1.74), no gene assigned.
Subsystem: superpathway of chorismate metabolism

- H2O + Choline sulfate -> Sulfate + H+ + Choline in the cytosol. Choline sulfate sulfohydrolase (EC 3.1.6.6), encoded by CMC5_RS10135 and CMC5_RS30720 and CMC5_RS00920.
Subsystem: choline-O-sulfate degradation

- Fumarate + Menaquinol 8 <-> Succinate + Menaquinone 8 in the cytosol. fumarate reductase (EC 1.3.99.1), encoded by (CMC5_RS37970 and CMC5_RS02020) or CMC5_RS02025 or (CMC5_RS37970 and CMC5_RS02015 and CMC5_RS37965 and CMC5_RS02020).
- Fumarate + 2-Demethylmenaquinol 8 <-> Succinate + 2-Demethylmenaquinone 8 in the cytosol. fumarate reductase (EC 1.3.99.1), encoded by (CMC5_RS37970 and CMC5_RS02020) or CMC5_RS02025 or (CMC5_RS37970 and CMC5_RS02015 and CMC5_RS37965 and CMC5_RS02020).
Subsystem: Citric Acid Cycle

- NADH [cytosol] + 4.5 H+ [cytosol] + Ubiquinone-8 [cytosol] <-> NAD [cytosol] + 3.5 H+ [extracellular space] + Ubiquinol-8 [cytosol]. NADH dehydrogenase (ubiquinone-8 & 3.5 protons) (EC 1.6.5.3), encoded by CMC5_RS39635 and CMC5_RS19905 and CMC5_RS16690 and CMC5_RS19910 and CMC5_RS19915 and CMC5_RS19900 and CMC5_RS39630 and CMC5_RS39645 and CMC5_RS19930 and CMC5_RS39660 and CMC5_RS39655 and CMC5_RS39650 and CMC5_RS19925 and CMC5_RS19920 and CMC5_RS04215 and CMC5_RS04210 and CMC5_RS39640.
Subsystem: Oxidoreduction of electron transfer metabolites

- Isopentenyldiphosphate + Farnesyldiphosphate -> PPi + H+ + trans,trans,cis-Geranylgeranyl diphosphate in the cytosol. Farnesyl diphosphate:Isopentenyl diphosphate farnesyl cistransferase (EC 2.5.1.-), encoded by CMC5_RS12395 and CMC5_RS29955.
Subsystem: rubber biosynthesis

- NAD + 6-Phospho-D-gluconate <-> NADH + CO2 + D-Ribulose5-phosphate in the cytosol. rxn11040 (EC 1.1.1.343, 1.1.1.44), encoded by CMC5_RS21625.
Subsystem: heterolactic fermentation

- ADP [cytosol] + Phosphate [cytosol] + 4 H+ [extracellular space] <-> H2O [cytosol] + ATP [cytosol] + 3 H+ [cytosol]. F(1)-ATPase (EC 3.6.3.14, 7.1.2.2), encoded by CMC5_RS41440 and CMC5_RS19520 and CMC5_RS41445 and CMC5_RS41435 and CMC5_RS19515.
Subsystem: ATP biosynthesis

- S-Adenosyl-L-methionine + UroporphyrinogenIII <-> S-Adenosyl-homocysteine + H+ + Precorrin 1 in the cytosol. S-adenosyl-L-methionine:uroporphyrinogen-III C-methyltransferase (EC 2.1.1.107), encoded by CMC5_RS00090.
- S-Adenosyl-L-methionine + Precorrin 1 <-> S-Adenosyl-homocysteine + Precorrin 2 in the cytosol. S-adenosyl-L-methionine:precorrin-1 C-methyltransferase (EC 2.1.1.107), encoded by CMC5_RS00090.
Subsystem: adenosylcobalamin biosynthesis II (aerobic)

- L-Alanine <-> D-Alanine in the cytosol. alanine racemase (EC 5.1.1.1), encoded by CMC5_RS36775.
- ATP + 2 D-Alanine -> ADP + Phosphate + H+ + Ala-Ala in the cytosol. D-AlanineD-Alanine ligase (ADP-forming) (EC 6.3.2.4), no gene assigned.
Subsystem: D-Alanine metabolism

- ATP + CoA + Acetoacetate -> PPi + AMP + H+ + Acetoacetyl-CoA in the cytosol. Acetoacetate:CoA ligase (AMP-forming) (EC 6.2.1.16), encoded by CMC5_RS39250 or (CMC5_RS25480 and CMC5_RS14155 and CMC5_RS27395 and CMC5_RS36035 and CMC5_RS14770 and CMC5_RS15545 and CMC5_RS38770 and CMC5_RS20210 and CMC5_RS17895 and CMC5_RS03335 and CMC5_RS02915 and CMC5_RS23430 and CMC5_RS03825 and CMC5_RS26355 and CMC5_RS32635 and CMC5_RS08850 and CMC5_RS16765 and CMC5_RS26390 and CMC5_RS03875 and CMC5_RS32630 and CMC5_RS26215 and CMC5_RS39250 and CMC5_RS01325 and CMC5_RS14835).
Subsystem: Butanoate metabolism

- H+ + L-Tyrosine -> CO2 + Tyramine in the cytosol. L-tyrosine carboxy-lyase (tyramine-forming) (EC 4.1.1.25, 4.1.1.28), encoded by CMC5_RS14600.
Subsystem: Tyrosine metabolism

- D-Lactate + Ubiquinone-8 -> Pyruvate + Ubiquinol-8 in the cytosol. D-lactate dehydrogenase (EC 1.1.-.-, 1.1.2.4, 1.1.5.-), encoded by CMC5_RS14400.
Subsystem: superpathway of methylglyoxal degradation

- NADH + H+ + Ubiquinone-8 -> NAD + Ubiquinol-8 in the cytosol. dihydronicotinamide adenine dinucleotide-coenzyme Q reductase (EC 1.6.5.2, 1.6.5.3, 1.6.5.9), encoded by CMC5_RS22070 and CMC5_RS13015.
- Succinate + Ubiquinone-8 <-> Fumarate + Ubiquinol-8 in the cytosol. fumarate reductase complex (i.e. FRD, involved in anaerobic respiration, repressed in aerobic respiration) (EC 1.3.5.1, 1.3.99.1), encoded by (CMC5_RS37970 and CMC5_RS02020) or CMC5_RS02025 or (CMC5_RS37970 and CMC5_RS02015 and CMC5_RS37965 and CMC5_RS02020).
Subsystem: aerobic respiration I (cytochrome c)

- Isopentenyldiphosphate + Geranylgeranyl diphosphate -> PPi + H+ + pendp in the cytosol. geranylgeranyl-diphosphate:isopentenyl-diphosphate transtransferase (EC 2.5.1.81), encoded by CMC5_RS21455.
Subsystem: ophiobolin F biosynthesis

- Isopentenyldiphosphate + pendp -> PPi + H+ + all-trans-Hexaprenyl diphosphate in the cytosol. PPTT (EC 2.5.1.-, 2.5.1.33), encoded by CMC5_RS21455.
Subsystem: Quinone Biosynthesis

- Homocysteine + S-Methyl-L-methionine <-> 2 L-Methionine + H+ in the cytosol. S-methylmethionine homocysteine transmethylase (EC 2.1.1.10), encoded by CMC5_RS07005.
Subsystem: L-methionine salvage from L-homocysteine

- ATP + CoA + ocdca -> PPi + AMP + H+ + strcoa in the cytosol. acyl-coenzyme A ligase (EC 6.2.1.3), encoded by CMC5_RS25480 and CMC5_RS14155 and CMC5_RS27395 and CMC5_RS36035 and CMC5_RS14770 and CMC5_RS15545 and CMC5_RS38770 and CMC5_RS20210 and CMC5_RS17895 and CMC5_RS03335 and CMC5_RS02915 and CMC5_RS23430 and CMC5_RS03825 and CMC5_RS26355 and CMC5_RS32635 and CMC5_RS08850 and CMC5_RS16765 and CMC5_RS26390 and CMC5_RS03875 and CMC5_RS32630 and CMC5_RS26215 and CMC5_RS39250 and CMC5_RS01325 and CMC5_RS14835.
- ATP + CoA + Myristic acid -> PPi + AMP + H+ + Myristoyl-CoA in the cytosol. acyl-coenzyme A ligase (EC 6.2.1.3), encoded by CMC5_RS25480 and CMC5_RS14155 and CMC5_RS27395 and CMC5_RS36035 and CMC5_RS14770 and CMC5_RS15545 and CMC5_RS38770 and CMC5_RS20210 and CMC5_RS17895 and CMC5_RS03335 and CMC5_RS02915 and CMC5_RS23430 and CMC5_RS03825 and CMC5_RS26355 and CMC5_RS32635 and CMC5_RS08850 and CMC5_RS16765 and CMC5_RS26390 and CMC5_RS03875 and CMC5_RS32630 and CMC5_RS26215 and CMC5_RS39250 and CMC5_RS01325 and CMC5_RS14835.
Subsystem: long-chain fatty acid activation

- FADH2 + Methacrylyl-CoA -> FAD + H+ + Isobutyryl-CoA in the cytosol. isobutyryl-CoA dehydrogenase (EC 1.3.8.-), encoded by (CMC5_RS05700 and CMC5_RS16830) or CMC5_RS16160.
Subsystem: L-valine degradation I

- NAD + 3-Hydroxyisobutyrate <-> NADH + H+ + 3-Oxo-2-methylpropanoate in the cytosol. 3-Hydroxy-2-methylpropanoate:NAD+ oxidoreductase (EC 1.1.1.31), encoded by CMC5_RS00465 and CMC5_RS40585 and CMC5_RS40190.
Subsystem: Valine, leucine, and isoleucine metabolism

- Fumarate + FADH2 -> FAD + Succinate + H+ in the cytosol. Succinate:(acceptor) oxidoreductase (EC 1.3.99.1), encoded by CMC5_RS02020 and CMC5_RS37965 and CMC5_RS02025 and CMC5_RS37970 and CMC5_RS02015.
Subsystem: Carbon fixation pathways in prokaryotes

- NAD + CoA + 2-Oxoglutarate <-> NADH + CO2 + Succinyl-CoA in the cytosol. 2-Oxoglutarate dehydrogenase complex (EC 1.2.1.M9, 1.2.4.2, 1.8.1.4), encoded by (CMC5_RS21755 and CMC5_RS16275) or CMC5_RS21755.
Subsystem: superpathway of cytosolic glycolysis (plants), pyruvate dehydrogenase and TCA cycle

- H+ [extracellular space] + K+ [cytosol] <-> H+ [cytosol] + K+ [extracellular space]. potassium transport out via proton antiport (EC 2.A.37.-.-), encoded by CMC5_RS09190.
Subsystem: Channel-type facilitator

- H2O + Acrylamide -> NH3 + Acrylate in the cytosol. AMID5 (EC 3.5.1.4), encoded by CMC5_RS19470.
Subsystem: Styrene degradation

- UDP-glucose + D-glucose-6-phosphate <-> UDP + Trehalose 6-phosphate in the cytosol. UDPglucose:D-glucose-6-phosphate 1-alpha-D-glucosyltransferase (EC 2.4.1.15), encoded by CMC5_RS31120.
Subsystem: trehalose biosynthesis I

- AMP + Triphosphate <-> ADP + PPi in the cytosol. adenylate kinase (Inorganic triphosphate), encoded by CMC5_RS41990.
Subsystem: Nucleotide Metabolism

- S-Dihydroorotate + Ubiquinone-8 -> Orotate + Ubiquinol-8 in the cytosol. (S)-dihydroorotate:quinone oxidoreductase (EC 1.3.3.1, 1.3.5.2), encoded by CMC5_RS19685.
Subsystem: superpathway of histidine, purine, and pyrimidine biosynthesis

- K+ [extracellular space] <-> K+ [cytosol]. Potassium uptake (EC 1.A.1.-.-), encoded by CMC5_RS25545 and CMC5_RS09610.
Subsystem: Transport, Outer Membrane Porin

- NADP + H+ + Reducedferredoxin <-> NADPH + Oxidizedferredoxin in the cytosol. Ferredoxin:NADP+ oxidoreductase (EC 1.18.1.2), encoded by CMC5_RS38105.
Subsystem: Respiration

- ATP + Sedoheptulose7-phosphate <-> ADP + H+ + Sedoheptulose 1,7-bisphosphate in the cytosol. ATP:Sedoheptulose 7-phosphate 1-phosphotransferase (EC 2.7.1.11), encoded by CMC5_RS36125.
Subsystem: sedoheptulose bisphosphate bypass

- S-Adenosyl-L-methionine + trans-Aconitate <-> S-Adenosyl-homocysteine + (E)-3-(Methoxycarbonyl)pent-2-enedioate in the cytosol. S-adenosyl-L-methionine:(E)-prop-1-ene-1,2,3-tricarboxylate 2'-O-methyltransferase (EC 2.1.1.144), encoded by CMC5_RS31720.
Subsystem: Alternate Carbon

- NADP + D-glucose-6-phosphate <-> NADPH + H+ + 6-phospho-D-glucono-1-5-lactone in the cytosol. D-glucose-6-phosphate:NADP+ 1-oxidoreductase (EC 1.1.1.363, 1.1.1.49), encoded by CMC5_RS21630.
Subsystem: pentose phosphate pathway (oxidative branch) I

- ATP + CoA + octadecenoate -> PPi + AMP + Octadecenoyl-CoA in the cytosol. fatty-acid--CoA ligase (octadecenoate), encoded by CMC5_RS25480 and CMC5_RS14155 and CMC5_RS27395 and CMC5_RS36035 and CMC5_RS14770 and CMC5_RS15545 and CMC5_RS38770 and CMC5_RS20210 and CMC5_RS03335 and CMC5_RS17895 and CMC5_RS02915 and CMC5_RS23430 and CMC5_RS03825 and CMC5_RS26355 and CMC5_RS32635 and CMC5_RS08850 and CMC5_RS16765 and CMC5_RS26390 and CMC5_RS03875 and CMC5_RS32630 and CMC5_RS26215 and CMC5_RS39250 and CMC5_RS01325 and CMC5_RS14835.
Subsystem: Fatty acid activation

- 16 NADPH + 15 H+ + Acetoacetyl-ACP + 7 Malonyl-acyl-carrierprotein- -> 8 H2O + 16 NADP + 7 CO2 + 7 ACP + Octadecanoyl-ACP in the cytosol. Fatty acid biosynthesis (n-C18:0), no gene assigned.
Subsystem: Fatty acid synthesis

- 3 H+ + kdo2-lipid a + ADP-L-glycero-D-manno-heptose -> ADP + heptosyl-kdo2-lipidA in the cytosol. heptosyltransferase I (LPS core synthesis) (EC 2.4.-.-), no gene assigned.
- ADP-L-glycero-D-manno-heptose + heptosyl-kdo2-lipidA -> ADP + heptosyl-heptosyl-kdo2-lipidA in the cytosol. heptosyltransferase II (LPS core synthesis) (EC 2.-.-.-), no gene assigned.
Subsystem: Lipid A-core biosynthesis (E. coli K-12)

- 12 NADPH + Acetyl-CoA + 17 H+ + 6 Malonyl-CoA -> 5 H2O + 12 NADP + 7 CoA + 6 CO2 + Myristic acid in the cytosol. b-ketoacyl synthetase (n-C14:0), no gene assigned.
Subsystem: Lipids

- D-Ribulose5-phosphate -> D-Arabinose5-phosphate in the cytosol. D-arabinose-5-phosphate aldose-ketose-isomerase (EC 5.3.1.13), no gene assigned.
Subsystem: superpathway of (Kdo)2-lipid A biosynthesis

- NADPH + NH3 + 2 H+ + tetrahydrodipicolinate -> NADP + meso-2,6-Diaminopimelate in the cytosol. diaminopimelate dehydrogenase, no gene assigned.
Subsystem: Threonine and Lysine Metabolism

- H2O + NADP + p-Hydroxybenzaldehyde -> NADPH + 2 H+ + 4-Hydroxybenzoate in the cytosol. 4-Hydroxybenzaldehyde:NADP+ oxidoreductase (EC 1.2.1.7), no gene assigned.
Subsystem: Toluene degradation

- Ca2+ [extracellular space] + H+ [cytosol] -> Ca2+ [cytosol] + H+ [extracellular space]. calcium transport in/out via proton antiporter (EC 2.A.19.-.-), no gene assigned.
Subsystem: Transport, extracellular

- Pyruvate + L-Aspartate4-semialdehyde -> 2 H2O + H+ + Dihydrodipicolinate in the cytosol. L-Aspartate-4-semialdehyde hydro-lyase (adding pyruvate and cyclizing) (EC 4.2.1.52), no gene assigned.
Subsystem: L-lysine biosynthesis I